AGORA2 Escherichia coli str clone D i14, a genome-scale metabolic model of Escherichia coli str clone D i14: subsystems with one or two reactions

Carbon fixation pathways in prokaryotes
1. 3-Hydroxypropionyl-CoA hydro-lyase
   3-hydroxypropanoyl-CoA(4-) <=> Water + acryloyl-CoA(4-)  (cytosol)
   Genes: I14_RS13310 or I14_RS21595

Benzoate degradation
1. 3-oxoadipyl-CoA thiolase, EC 2.3.1.174
   Coenzyme A + 3-Oxoadipyl-CoA => Acetyl-CoA + Succinyl-CoA  (cytosol)

Aminobenzoate degradation
1. 4-Nitrophenyl phosphate phosphohydrolase, EC 3.1.3.1, 3.1.3.2, 3.1.3.41
   4-nitrophenyl phosphate(2-) + Water => proton + hydrogenphosphate + 4-Hydroxynitrobenzene, p-Nitrophenol  (cytosol)
   Genes: I14_RS02295
2. Acylamide aminohydrolase, EC 3.5.1.4
   Benzamide + Water => benzoate + Ammonium  (cytosol)
   Genes: I14_RS01715

Beta-alanine metabolism
1. Aminobutyraldehyde Dehydrogenase, EC 1.2.1.-, 1.2.1.19, 1.2.1.3
   4-Aminobutanal + Water + Nicotinamide adenine dinucleotide => 4-Aminobutanoate + 2 proton + Nicotinamide adenine dinucleotide - reduced  (cytosol)
   Genes: I14_RS08425
2. Aspartate 1-Decarboxylase, EC 4.1.1.11, 4.1.1.15
   L-aspartate + proton => beta-alanine + Carbon dioxide  (cytosol)
   Genes: 885275.3.141.peg

Transport, extracellular
1. Benzamide diffusion extracellular to periplasm
   Benzamide [extracellular space] <=> Benzamide [periplasm]

Biosynthesis of siderophore group nonribosomal peptides
1. isochorismatase, EC 3.3.2.1
   Water + Isochorismate => 2,3-Dihydro-2,3-dihydroxybenzoate + Pyruvate  (cytosol)
   Genes: I14_RS03205 or I14_RS21485
2. 2,3-dihydro-2,3-dihydroxybenzoate dehydrogenase, EC 1.3.1.28
   2,3-Dihydro-2,3-dihydroxybenzoate + Nicotinamide adenine dinucleotide <=> 2,3-Dihydroxybenzoate + proton + Nicotinamide adenine dinucleotide - reduced  (cytosol)
   Genes: I14_RS03210

Nucleotide sugar metabolism
1. Glucose-1-Phosphate Thymidylyltransferase, EC 2.7.7.24
   dTTP + D-Glucose 1-phosphate + proton => dTDP-glucose(2-) + Diphosphate  (cytosol)
   Genes: I14_RS11430 or I14_RS21185 or I14_RS02205
2. DTDPglucose 4, 6-Dehydratase, EC 4.2.1.46
   dTDP-glucose(2-) => dTDP-4-dehydro-6-deoxy-alpha-D-glucose(2-) + Water  (cytosol)
   Genes: I14_RS21180

Heparan sulfate degradation
1. B-galactosidase (Lactulose)
   Water + Lactulose => D-Fructose + D-Galactose  (cytosol)
   Genes: 885275.3.426_12.peg

tRNA Charging
1. glutamyl-tRNA reductase, EC 1.2.1.70
   L-Glutamyl-tRNA(Glu) + proton + Nicotinamide adenine dinucleotide phosphate - reduced => L-Glutamate 1-semialdehyde + Nicotinamide adenine dinucleotide phosphate + tRNA (Glu)  (cytosol)
   Genes: I14_RS07435
2. Glutamyl-tRNA synthetase, EC 6.1.1.17
   ATP + L-glutamate + tRNA (Glu) => AMP + L-Glutamyl-tRNA(Glu) + Diphosphate  (cytosol)
   Genes: I14_RS13545

Miscellaneous
1. Carboxylic Acid Dissociation, EC 4.2.1.1
   Carbon dioxide + Water <=> proton + Bicarbonate  (cytosol)
   Genes: I14_RS00705

Squalene and cholesterol synthesis
1. Isopentenyl-Diphosphate D-Isomerase, EC 5.3.3.2
   Isopentenyl diphosphate <=> Dimethylallyl diphosphate  (cytosol)
   Genes: I14_RS15780

Oxidative phosphorylation
1. Inorganic Diphosphatase, EC 3.6.1.1
   Water + Diphosphate => proton + 2 hydrogenphosphate  (cytosol)
   Genes: I14_RS23775

Selenoamino acid metabolism
1. Selenophosphate Synthase, EC 2.7.9.3
   ATP + Water + Selenide => AMP + hydrogenphosphate + Selenophosphate  (cytosol)
   Genes: I14_RS09895

Naphthalene degradation
1. Acetyl-CoA:acetoacetyl-CoA transferase, alpha subunit (EC 2.8.3.8), EC 2.8.3.-
   Naphthyl-2-methyl-succinic acid + Succinyl-CoA <=> Naphthyl-2-methyl-succinyl-CoA + Succinate  (cytosol)
   Genes: (I14_RS22745 or I14_RS09525 or I14_RS12730) and (I14_RS12735 or I14_RS09525 or I14_RS22745)